553190.4 (emmamglass/PATHGENN): Glutathione metabolism
Organism: Gardnerella vaginalis 409-05
4 reactions and 2 genes.
The model file names no subsystems; reactions are grouped by the subsystem or pathway that their identifiers have in BiGG, VMH, KEGG or MetaCyc, so a group may be only a fragment of its pathway.
Identifiers like gva:HMPREF0424_1149 are KEGG genes, often of other species, which seem to stand in for this genome's matching genes.

1. Cytosol Aminopeptidase, EC 3.4.11.1, 3.4.11.2, 3.4.11.23
   R-S-Cysteinylglycine + H2O <=> R-S-Alanine + Glycine  (cytosol)
   Genes: gva:HMPREF0424_1149

2. L-cysteinylglycine dipeptidase, EC 3.4.11.1, 3.4.11.2, 3.4.11.23
   Cys-Gly + H2O <=> Glycine + L-Cysteine  (cytosol)
   Genes: gva:HMPREF0424_1149

3. S-adenosylmethioninamine:cadaverine 3-aminopropyltransferase, EC 2.5.1.16
   Cadaverine + S-Adenosylmethioninamine <=> Aminopropylcadaverine + H+ + 5-Methylthioadenosine  (cytosol)
   Genes: dat:HRM2_06250

4. Thiosulfate:thiol sulfurtransferase, EC 2.8.1.3
   2 GSH + H2S2O3 => H+ + Sulfite + Oxidized glutathione + H2S  (cytosol)

Genes: gva:HMPREF0424_1149, dat:HRM2_06250